One subsystem of Methylacidiphylum fumariolicum Pic - GEMv1.0.2 (cristalzucsd/Methylacidiphilum_fumariolicum), a genome-scale metabolic model of an organism or community that the file does not name: 15 reactions and 16 genes.
The model file names no subsystems; reactions are grouped by the subsystem or pathway that their identifiers have in BiGG, VMH, KEGG or MetaCyc, so a group may be only a fragment of its pathway.

1. Phenylalanine transaminase, EC 2.6.1.1, 2.6.1.27, 2.6.1.57
   L-phenylalanine + 2-oxoglutarate <-> L-glutamate + 3-phenyl-2-oxopropanoate  (cytosol)
   Genes: KZZ20_RS09350

2. Prephenate dehydratase, EC 4.2.1.51
   prephenate + H+ <-> CO2 + 3-phenyl-2-oxopropanoate + H2O  (cytosol)
   Genes: KZZ20_RS02325

3. 3-deoxy-D-arabino-heptulosonate 7-phosphate synthetase, EC 2.5.1.54
   D-erythrose 4-phosphate + phosphoenolpyruvate + H2O <-> phosphate + 3-deoxy-D-arabino-heptulosonate 7-phosphate  (cytosol)
   Genes: KZZ20_RS10375

4. 3-dehydroquinate synthase, EC 4.2.3.4
   3-deoxy-D-arabino-heptulosonate 7-phosphate <-> 3-dehydroquinate + phosphate  (cytosol)
   Genes: aroB [KZZ20_RS02585]

5. 3-dehydroquinate dehydratase, irreversible, EC 4.2.1.10
   3-dehydroquinate <-> H2O + 3-dehydroshikimate  (cytosol)
   Genes: KZZ20_RS07475

6. Shikimate dehydrogenase, EC 1.1.1.25
   NADPH + H+ + 3-dehydroshikimate <-> NADP+ + shikimate  (cytosol)
   Genes: aroE [KZZ20_RS05330]

7. Shikimate kinase, EC 2.7.1.71
   ATP + shikimate <-> ADP + H+ + shikimate 3-phosphate  (cytosol)
   Genes: KZZ20_RS00700

8. 3-phosphoshikimate 1-carboxyvinyltransferase, EC 2.5.1.19
   phosphoenolpyruvate + shikimate 3-phosphate <-> phosphate + 5-enolpyruvoyl-shikimate 3-phosphate  (cytosol)
   Genes: aroA [KZZ20_RS07305]

9. Chorismate synthase, EC 4.2.3.5
   5-enolpyruvoyl-shikimate 3-phosphate <-> chorismate + phosphate  (cytosol)
   Genes: aroC [KZZ20_RS00695]

10. Chorismate mutase, EC 5.4.99.5
   chorismate <-> prephenate  (cytosol)
   Genes: KZZ20_RS07465

11. Anthranilate synthase, EC 4.1.3.27
   chorismate + L-glutamine -> anthranilate + L-glutamate + H+ + pyruvate  (cytosol)
   Genes: trpE [KZZ20_RS06200]

12. Anthranilate phosphoribosyltransferase, EC 2.4.2.18
   anthranilate + 5-phospho-alpha-D-ribose 1-diphosphate <-> N-(5-phosphoribosyl)-anthranilate + diphosphate  (cytosol)
   Genes: trpD [KZZ20_RS07050]

13. Indole-3-glycerol-phosphate synthase, EC 4.1.1.48
   1-(2-carboxyphenylamino)-1-deoxy-D-ribulose 5-phosphate + H+ <-> CO2 + (1S,2R)-1-C-(indol-3-yl)glycerol 3-phosphate + H2O  (cytosol)
   Genes: trpC [KZZ20_RS04230]

14. Tryptophan synthase (indoleglycerol phosphate), EC 4.2.1.20
   (1S,2R)-1-C-(indol-3-yl)glycerol 3-phosphate + L-serine <-> D-glyceraldehyde 3-phosphate + L-tryptophan + H2O  (cytosol)
   Genes: trpA [KZZ20_RS00155] and trpB [KZZ20_RS04220]

15. Amidase, EC 3.5.1.4
   (indol-3-yl)acetamide + H2O <-> ammonium + (indol-3-yl)acetate  (cytosol)
   Genes: KZZ20_RS06855

Genes: KZZ20_RS09350, KZZ20_RS00700, KZZ20_RS10375, KZZ20_RS07465, trpA, trpB, trpD, trpC, aroE, aroB, KZZ20_RS07475, trpE, KZZ20_RS06855, KZZ20_RS02325, aroA, aroC

Subsystem: Tyrosine, Tryptophan, and Phenylalanine Metabolism